# Cardiolipin Biosynthesis CL(a-13:0/15:0/i-21:0/i-21:0) (SMP0679144)

Organism: Rattus norvegicus
Category: Metabolite Pathway / Metabolic
Propagated by homology from SMP0232284

## Description
Cardiolipin (CL) is an important component of the inner mitochondrial membrane where it constitutes about 20% of the total lipid composition. It is essential for the optimal function of numerous enzymes that are involved in mitochondrial energy metabolism (Wikipedia). Cardiolipin biosynthesis occurs mainly in the mitochondria, but there also exists an alternative synthesis route for CDP-diacylglycerol that takes place in the endoplasmic reticulum. This second route may supplement this pathway. All membrane-localized enzymes are coloured dark green in the image. First, dihydroxyacetone phosphate (or glycerone phosphate) from glycolysis is used by the cytosolic enzyme glycerol-3-phosphate dehydrogenase [NAD(+)] to synthesize sn-glycerol 3-phosphate. Second, the mitochondrial outer membrane enzyme glycerol-3-phosphate acyltransferase esterifies an acyl-group to the sn-1 position of sn-glycerol 3-phosphate to form 1-acyl-sn-glycerol 3-phosphate (lysophosphatidic acid or LPA). Third, the enzyme 1-acyl-sn-glycerol-3-phosphate acyltransferase converts LPA into phosphatidic acid (PA or 1,2-diacyl-sn-glycerol 3-phosphate) by esterifying an acyl-group to the sn-2 position of the glycerol backbone. PA is then transferred to the inner mitochondrial membrane to continue cardiolipin synthesis. Fourth, magnesium-dependent phosphatidate cytidylyltransferase catalyzes the conversion of PA into CDP-diacylglycerol. Fifth, CDP-diacylglycerol--glycerol-3-phosphate 3-phosphatidyltransferase synthesizes phosphatidylglycerophosphate (PGP). Sixth, phosphatidylglycerophosphatase and protein-tyrosine phosphatase dephosphorylates PGP to form phosphatidylglycerol (PG). Last, cardiolipin synthase catalyzes the synthesis of cardiolipin by transferring a phosphatidyl group from a second CDP-diacylglycerol to PG. It requires a divalent metal cation cofactor.

## References
PMID 15057822, PMID 22673903, PMID 15489334, PMID 15632090